A KEGG organism pathway
Organism: Hydrogenophaga crocea (Prokaryotes > Bacteria > Betaproteobacteria > Hydrogenophaga)
Genes are placed on KEGG's reference pathway by orthology. The organism may not use every step.

Reaction sequence 1 (genes listed for only part of it)
Step 1: Sulfate => Adenylyl sulfate. ATP + Sulfate <=> Diphosphate + Adenylyl sulfate (R00529, EC 2.7.7.4). Catalysed by sulfate adenylyltransferase subunit 1: G9Q37_08310; sulfate adenylyltransferase subunit 2: cysD (G9Q37_08305).
Step 2: Adenylyl sulfate => 3'-Phosphoadenylyl sulfate. Reaction R00509. No gene is listed for this step.
Step 3: 3'-Phosphoadenylyl sulfate => Sulfite. Thioredoxin + 3'-Phosphoadenylyl sulfate <=> Thioredoxin disulfide + Sulfite + Adenosine 3',5'-bisphosphate (R02021, EC 1.8.4.8). Catalysed by phosphoadenosine phosphosulfate reductase: G9Q37_08300.
Step 4: Sulfite => Hydrogen sulfide. Hydrogen sulfide + 3 NADP+ + 3 H2O <=> Sulfite + 3 NADPH + 3 H+ (R00858, EC 1.8.1.2). Catalysed by sulfite reductase (NADPH) flavoprotein alpha-component: G9Q37_09460; sulfite reductase (NADPH) hemoprotein beta-component: G9Q37_08290.

Further reactions
- Thiosulfate => Sulfate. Thiosulfate + 5 H2O + 8 Ferricytochrome c <=> 2 Sulfate + 8 Ferrocytochrome c + 10 H+ (R10151). Catalysed by L-cysteine S-thiosulfotransferase: soxA (G9Q37_01530); L-cysteine S-thiosulfotransferase: soxX (G9Q37_01535); S-sulfosulfanyl-L-cysteine sulfohydrolase: soxB (G9Q37_01540); sulfane dehydrogenase subunit SoxC: soxC (G9Q37_01510); sulfur-oxidizing protein SoxY: soxY (G9Q37_01520), G9Q37_03535; sulfur-oxidizing protein SoxZ: soxZ (G9Q37_01525); S-disulfanyl-L-cysteine oxidoreductase SoxD: G9Q37_01515.
- Hydrogen sulfide => Sulfur. Hydrogen sulfide + 2 Ferricytochrome c <=> Sulfur + 2 Ferrocytochrome c + 2 H+ (R09499, EC 1.8.2.3). Catalysed by sulfide dehydrogenase [flavocytochrome c] flavoprotein chain: G9Q37_01500, G9Q37_18050; cytochrome subunit of sulfide dehydrogenase: G9Q37_01505, G9Q37_18055.

Name of this pathway: Sulfur cycle - Hydrogenophaga crocea
KEGG pathway hcz01320
Class: Pathway map

Modules complete in this genome
- Sulfur oxidation, SOX system, thiosulfate => sulfate (M00595)
- Sulfide oxidation, sulfide => sulfur (M00985)
